Arachidonic acid metabolism in Vibrio cholerae serotype O1 (strain ATCC 39541 / Ogawa 395 / O395)
Subsystem of Path2Models BMID000000141878, a genome-scale metabolic model of Vibrio cholerae serotype O1 (strain ATCC 39541 / Ogawa 395 / O395). It holds 1 reaction and 3 genes.
The model assigns no subsystems; reactions are grouped by the KEGG pathway of their KEGG reaction, so a group may be only a fragment of its pathway. Arrows are two-way because the pipeline did not curate directions.

reaction | equation | compartment | EC | gene rule | PMID
MNXR59551_i: (5-Glutamyl)-peptide:amino-acid 5-glutamyltransferase | H(+) + an L-amino acid + leukotriene C4 <=> 5-L-glutamyl amino acid + leukotriene D4 | intracellular | 2.3.2.2 | VC0395_0492 or VC0395_A2574 or MetaCyc_GI4W_2597_MONOMER | -